GCA_030296915.1 (dienerlab/2026_strain_course): glutaryl-CoA degradation
Organism: an organism or community that the file does not name
44 reactions and 7 genes.

1. Succinyl-CoA:acetyl-CoA C-acyltransferase (rxn00598_c0), EC 2.3.1.16, 2.3.1.9
   CoA + 3-Oxoadipyl-CoA -> Acetyl-CoA + Succinyl-CoA  (cytosol)
   Genes: AP028031_1_1643
   KEGG R00829; MetaNetX MNXR94967

2. Acetyl-CoA:acetyl-CoA C-acetyltransferase (rxn00178_c0), EC 2.3.1.16, 2.3.1.9
   2 Acetyl-CoA <-> CoA + Acetoacetyl-CoA  (cytosol)
   Genes: AP028031_1_1643
   KEGG R00238; MetaNetX MNXR95194

3. (S)-3-Hydroxybutanoyl-CoA:NAD+ oxidoreductase (rxn01451_c0), EC 1.1.1.35
   NAD + (S)-3-Hydroxybutyryl-CoA <-> H+ + NADH + Acetoacetyl-CoA  (cytosol)
   Genes: AP028031_1_1641
   KEGG R01975; MetaNetX MNXR100541

4. acetyl-CoA:propanoyl-CoA 2-C-acetyltransferase (rxn00676_c0), EC 2.3.1.16, 2.3.1.9
   Acetyl-CoA + Propionyl-CoA <-> CoA + 2-Methylacetoacetyl-CoA  (cytosol)
   Genes: AP028031_1_1643
   KEGG R00927; MetaNetX MNXR95195

5. butanoyl-CoA:acetyl-CoA C-butanoyltransferase (rxn00874_c0), EC 2.3.1.16, 2.3.1.9
   Acetyl-CoA + Butyryl-CoA <-> CoA + 3-Oxohexanoyl-CoA  (cytosol)
   Genes: AP028031_1_1643
   KEGG R01177; MetaNetX MNXR95196

6. (S)-Hydroxyhexanoyl-CoA:NAD+ oxidoreductase (rxn03249_c0), EC 1.1.1.35
   NAD + (S)-Hydroxyhexanoyl-CoA <-> H+ + NADH + 3-Oxohexanoyl-CoA  (cytosol)
   Genes: AP028031_1_1641
   KEGG R04748; MetaNetX MNXR100543

7. Octanoyl-CoA:acetyl-CoA C-acyltransferase (rxn02680_c0), EC 2.3.1.16, 2.3.1.9
   Acetyl-CoA + Octanoyl-CoA <-> CoA + 3-Oxodecanoyl-CoA  (cytosol)
   Genes: AP028031_1_1643
   KEGG R03778; MetaNetX MNXR95198

8. (S)-Hydroxydecanoyl-CoA:NAD+ oxidoreductase (rxn03244_c0), EC 1.1.1.35
   NAD + (S)-Hydroxydecanoyl-CoA <-> H+ + NADH + 3-Oxodecanoyl-CoA  (cytosol)
   Genes: AP028031_1_1641
   KEGG R04743; MetaNetX MNXR100545

9. myristoyl-CoA:acetylCoA C-myristoyltransferase (rxn02804_c0), EC 2.3.1.16, 2.3.1.9
   Acetyl-CoA + Myristoyl-CoA <-> CoA + 3-Oxopalmitoyl-CoA  (cytosol)
   Genes: AP028031_1_1643
   KEGG R03991; MetaNetX MNXR95203

10. (S)-3-Hydroxyhexadecanoyl-CoA:NAD+ oxidoreductase (rxn03239_c0), EC 1.1.1.35
   NAD + (S)-3-Hydroxyhexadecanoyl-CoA <-> H+ + NADH + 3-Oxopalmitoyl-CoA  (cytosol)
   Genes: AP028031_1_1641
   KEGG R04737; MetaNetX MNXR100548

11. Decanoyl-CoA:acetyl-CoA C-acyltransferase (rxn03243_c0), EC 2.3.1.16, 2.3.1.9
   Acetyl-CoA + Decanoyl-CoA <-> CoA + 3-Oxododecanoyl-CoA  (cytosol)
   Genes: AP028031_1_1643
   KEGG R04742; MetaNetX MNXR95200

12. (S)-3-Hydroxydodecanoyl-CoA:NAD+ oxidoreductase (rxn03242_c0), EC 1.1.1.35
   NAD + (S)-3-Hydroxydodecanoyl-CoA <-> H+ + NADH + 3-Oxododecanoyl-CoA  (cytosol)
   Genes: AP028031_1_1641
   KEGG R04741; MetaNetX MNXR100546

13. Hexanoyl-CoA:acetyl-CoA C-acyltransferase (rxn03248_c0), EC 2.3.1.16, 2.3.1.9
   Acetyl-CoA + Hexanoyl-CoA <-> CoA + 3-Oxooctanoyl-CoA  (cytosol)
   Genes: AP028031_1_1643
   KEGG R04747; MetaNetX MNXR109092

14. (S)-Hydroxyoctanoyl-CoA:NAD+ oxidoreductase (rxn03246_c0), EC 1.1.1.35
   NAD + (S)-Hydroxyoctanoyl-CoA <-> H+ + NADH + 3-Oxooctanoyl-CoA  (cytosol)
   Genes: AP028031_1_1641
   KEGG R04745; MetaNetX MNXR100544

15. rxn03796 (rxn03796_c0), EC 2.3.1.16, 2.3.1.9
   CoA + Benzoyl acetyl-CoA <-> H+ + Acetyl-CoA + Benzoyl-CoA  (cytosol)
   Genes: AP028031_1_1643
   KEGG R05506; MetaNetX MNXR109642

16. Acyl-CoA:acetyl-CoA C-acyltransferase (rxn05831_c0), EC 2.3.1.16, 2.3.1.9
   Acetyl-CoA + Acyl-CoA <-> CoA + 3-Oxoacyl-CoA  (cytosol)
   Genes: AP028031_1_1643
   KEGG R00391; MetaNetX MNXR100928

17. (3S)-3-Hydroxyacyl-CoA:NAD+ oxidoreductase (rxn06037_c0), EC 1.1.1.35
   NAD + (S)-3-Hydroxyacyl-CoA <-> H+ + NADH + 3-Oxoacyl-CoA  (cytosol)
   Genes: AP028031_1_1641
   KEGG R01778; MetaNetX MNXR100551

18. Lauroyl-CoA:acetyl-CoA C-acyltransferase (rxn06510_c0), EC 2.3.1.16, 2.3.1.9
   Acetyl-CoA + Lauroyl-CoA <-> CoA + 3-Oxotetradecanoyl-CoA  (cytosol)
   Genes: AP028031_1_1643
   KEGG R03858; MetaNetX MNXR95201

19. (S)-3-Hydroxytetradecanoyl-CoA:NAD+ oxidoreductase (rxn06777_c0), EC 1.1.1.35
   H+ + NADH + 3-Oxotetradecanoyl-CoA -> NAD + (S)-3-Hydroxytetradecanoyl-CoA  (cytosol)
   Genes: AP028031_1_1641
   KEGG R04739; MetaNetX MNXR100547

20. rxn07681 (rxn07681_c0), EC 2.3.1.16, 2.3.1.9
   Acetyl-CoA + OPC6-CoA <-> CoA + 3-Oxo-OPC8-CoA  (cytosol)
   Genes: AP028031_1_1643
   KEGG R07891; MetaNetX MNXR111474

21. rxn07680 (rxn07680_c0), EC 1.1.1.35
   NAD + 3-Hydroxy-OPC8-CoA <-> H+ + NADH + 3-Oxo-OPC8-CoA  (cytosol)
   Genes: AP028031_1_1641
   KEGG R07890; MetaNetX MNXR111473

22. rxn07685 (rxn07685_c0), EC 2.3.1.16, 2.3.1.9
   Acetyl-CoA + OPC4-CoA <-> CoA + 3-Oxo-OPC6-CoA  (cytosol)
   Genes: AP028031_1_1643
   KEGG R07895; MetaNetX MNXR111478

23. rxn07684 (rxn07684_c0), EC 1.1.1.35
   NAD + 3-Hydroxy-OPC6-CoA <-> H+ + NADH + 3-Oxo-OPC6-CoA  (cytosol)
   Genes: AP028031_1_1641
   KEGG R07894; MetaNetX MNXR111477

24. rxn07689 (rxn07689_c0), EC 2.3.1.16, 2.3.1.9
   Acetyl-CoA + (+)-7-Isojasmonic acid CoA <-> CoA + 3-Oxo-OPC4-CoA  (cytosol)
   Genes: AP028031_1_1643
   KEGG R07899; MetaNetX MNXR111482

25. rxn07688 (rxn07688_c0), EC 1.1.1.35
   NAD + 3-Hydroxy-OPC4-CoA <-> H+ + NADH + 3-Oxo-OPC4-CoA  (cytosol)
   Genes: AP028031_1_1641
   KEGG R07898; MetaNetX MNXR111481

26. rxn07727 (rxn07727_c0), EC 2.3.1.16, 2.3.1.9
   Acetyl-CoA + (4Z,7Z,10Z,13Z,16Z,19Z)-Docosahexaenoyl-CoA <-> CoA + (6Z,9Z,12Z,15Z,18Z,21Z)-3-Oxotetracosahexa-6,9,12,15,18,21-enoyl-CoA  (cytosol)
   Genes: AP028031_1_1643
   KEGG R07937; MetaNetX MNXR111520

27. rxn07743 (rxn07743_c0), EC 2.3.1.16, 2.3.1.9
   Acetyl-CoA + (4Z,7Z,10Z,13Z,16Z)-Docosapentaenoyl-CoA <-> CoA + (6Z,9Z,12Z,15Z,18Z)-3-Oxotetracosapenta-6,9,12,15,18-enoyl-CoA  (cytosol)
   Genes: AP028031_1_1643
   KEGG R07953; MetaNetX MNXR111536

28. 7-methyl-3-oxo-6-octenoyl-CoA:acetyl-CoA C-acyltransferase (rxn07880_c0), EC 2.3.1.16, 2.3.1.9
   CoA + 7-Methyl-3-oxo-6-octenoyl-CoA <-> Acetyl-CoA + 5-Methylhex-4-enoyl-CoA  (cytosol)
   Genes: AP028031_1_1643
   KEGG R08091; MetaNetX MNXR111670

29. 3-methylcrotonyl-CoA:acetyl-CoA C-acyltransferase (rxn07884_c0), EC 2.3.1.16, 2.3.1.9
   CoA + 5-Methyl-3-oxo-4-hexenoyl-CoA <-> H+ + Acetyl-CoA + Dimethylacryloyl-CoA  (cytosol)
   Genes: AP028031_1_1643
   KEGG R08095; MetaNetX MNXR111674

30. Glutaryl-CoA:(acceptor) 2,3-oxidoreductase (decarboxylating) (rxn01802_c0), EC 1.3.8.6
   H+ + FAD + Glutaryl-CoA -> CO2 + FADH2 + Crotonyl-CoA  (cytosol)
   Genes: AP028031_1_1640 or AP028031_1_378 or AP028031_1_476
   KEGG R02487; MetaNetX MNXR100293

31. (S)-3-Hydroxybutanoyl-CoA hydro-lyase (rxn02167_c0), EC 4.2.1.150
   (S)-3-Hydroxybutyryl-CoA <-> H2O + Crotonyl-CoA  (cytosol)
   Genes: AP028031_1_1642
   KEGG R03026; MetaNetX MNXR97883

32. (3R)-3-Hydroxybutanoyl-CoA hydro-lyase (rxn02168_c0), EC 4.2.1.150
   (R)-3-Hydroxybutanoyl-CoA <-> H2O + Crotonyl-CoA  (cytosol)
   Genes: AP028031_1_1642
   KEGG R03027; MetaNetX MNXR107898

33. rxn03874 (rxn03874_c0), EC 4.2.1.150
   H2O + H+ + Crotonyl-CoA <-> 3-Hydroxybutanoyl-CoA  (cytosol)
   Genes: AP028031_1_1642
   KEGG R05595; MetaNetX MNXR109706

34. Glutaconyl-1-CoA carboxy-lyase (rxn02169_c0), EC 1.3.8.6
   Glutaconyl-1-CoA -> CO2 + Crotonyl-CoA  (cytosol)
   Genes: AP028031_1_1362 or AP028031_1_1640 or AP028031_1_378 or AP028031_1_476
   KEGG R03028; MetaNetX MNXR107899

35. 3alpha,7alpha,24-trihydroxy-5beta-cholestanoyl-CoA:NAD+ oxidoreductase (rxn03287_c0), EC 1.1.1.35
   NAD + 3alpha,7alpha,24-Trihydroxy-5beta-cholestanoyl-CoA <-> H+ + NADH + 3alpha,7alpha-Dihydroxy-5beta-24-oxocholestanoyl-CoA  (cytosol)
   Genes: AP028031_1_1641
   KEGG R04810; MetaNetX MNXR109134

36. acetyl-CoA C-acyltransferase, putative / 3-ketoacyl-CoA thiolase, putative (rxn03288_c0), EC 2.3.1.16, 2.3.1.9
   CoA + 3alpha,7alpha-Dihydroxy-5beta-24-oxocholestanoyl-CoA -> Propionyl-CoA + Chenodeoxyglycocholoyl-CoA  (cytosol)
   Genes: AP028031_1_1643

37. 3alpha,7alpha,12alpha,24-tetrahydroxy-5beta-cholestanoyl-CoA:NAD+ oxidoreductase (rxn03289_c0), EC 1.1.1.35
   NAD + 3alpha,7alpha,12alpha,24-Tetrahydroxy-5beta-cholestanoyl-CoA <-> H+ + NADH + 3alpha,7alpha,12alpha-Trihydroxy-5beta-24-oxocholestanoyl-CoA  (cytosol)
   Genes: AP028031_1_1641
   KEGG R04812; MetaNetX MNXR109136

38. 3alpha,7alpha,12alpha,24-tetrahydroxy-5beta-cholestanoyl-CoA:NAD+ oxidoreductase (rxn15495_c0), EC 1.1.1.35
   NAD + (24R,25R)-3alpha,7alpha,12alpha,24-Tetrahydroxy-5beta-cholestan-26- oyl-CoA <-> H+ + NADH + 3alpha,7alpha,12alpha-Trihydroxy-5beta-24-oxocholestanoyl-CoA  (cytosol)
   Genes: AP028031_1_1641

39. (3S)-3-Hydroxyacyl-CoA:NAD+ oxidoreductase (rxn03860_c0), EC 1.1.1.35
   NAD + (Hydroxymethylphenyl)succinyl-CoA <-> H+ + NADH + Benzoylsuccinyl-CoA  (cytosol)
   Genes: AP028031_1_1641
   KEGG R05575; MetaNetX MNXR109693

40. (S)-3-hydroxyacyl-CoA:NAD+ oxidoreductase (rxn04750_c0), EC 1.1.1.35
   H+ + NADH + 3-Oxoadipyl-CoA -> NAD + (3S)-3-Hydroxyadipyl-CoA  (cytosol)
   Genes: AP028031_1_1641
   KEGG R06941; MetaNetX MNXR100555

41. 3-hydroxy-5-methylhex-4-enoyl-CoA:NAD+ oxidoreductase (rxn07883_c0), EC 1.1.1.35
   NAD + 3-Hydroxy-5-methylhex-4-enoyl-CoA <-> H+ + NADH + 5-Methyl-3-oxo-4-hexenoyl-CoA  (cytosol)
   Genes: AP028031_1_1641
   KEGG R08094; MetaNetX MNXR111673

42. 3-hydroxyacyl-CoA dehydrogenase (3-oxooctadecanoyl-CoA) (rxn08700_c0), EC 1.1.1.35
   NAD + (S)-3-Hydroxyoctadecanoyl-CoA -> H+ + NADH + 3-Oxostearoyl-CoA  (cytosol)
   Genes: AP028031_1_1641

43. 3-ketoacyl-CoA thiolase (rxn08767_c0), EC 2.3.1.16, 2.3.1.9
   CoA + 3-Oxostearoyl-CoA -> H+ + Acetyl-CoA + Palmitoyl-CoA  (cytosol)
   Genes: AP028031_1_1643

44. 3-Hydroxy-2-methylpropanoate:NAD+ oxidoreductase (rxn15510_c0), EC 1.1.1.35
   NAD + (2R)-3-hydroxy-2-methylpropanoate <-> H+ + NADH + (2S)-2-methyl-3-oxopropanoate  (cytosol)
   Genes: AP028031_1_1641